ROS detoxification in Homo sapiens
Subsystem of ecModel_batch (SysBioChalmers/EnzymeConstrained_humanModels), a genome-scale metabolic model of Homo sapiens. It holds 8 reactions and 4 genes.

reaction | equation | compartment | EC | gene rule | PMID
(arm) | 2 H+ + 2 O2- => pmet_HMR_3960 | cytosol | - | SOD2 or SOD1 or ENSG00000285441 | -
(No1) | pmet_HMR_3960 [cytosol] + 1.3889e-08 prot_P04179 [extracellular] => H2O2 [cytosol] + O2 [cytosol] | several | - | SOD2 | -
(No2) | pmet_HMR_3960 [cytosol] + 1.3889e-08 prot_P00441 [extracellular] => H2O2 [cytosol] + O2 [cytosol] | several | - | SOD1 | -
(No1) | 2 H2O2 [cytosol] + 2.5602e-09 prot_P04040 [extracellular] => 2 H2O [cytosol] + O2 [cytosol] | several | - | CAT | -
(No1) | 2 H2O2 [mitochondria] + 2.5602e-09 prot_P04040 [extracellular] => 2 H2O [mitochondria] + O2 [mitochondria] | several | - | CAT | -
(No1) | 2 H+ [mitochondria] + 2 O2- [mitochondria] + 1.3889e-08 prot_P04179 [extracellular] => H2O2 [mitochondria] + O2 [mitochondria] | several | - | SOD2 | -
(No1) | 2 H+ [nucleus] + 2 O2- [nucleus] + 1.3889e-08 prot_P00441 [extracellular] => H2O2 [nucleus] + O2 [nucleus] | several | - | SOD1 | -
(No1) | 2 H+ [peroxisome] + 2 O2- [peroxisome] + 1.3889e-08 prot_P00441 [extracellular] => H2O2 [peroxisome] + O2 [peroxisome] | several | - | SOD1 | -

Genes: SOD2, SOD1, ENSG00000285441, CAT